akk_GCF_018847135.1 (Zhangjyfree/fast-mic-manuscript): phosphate acquisition
Organism: an organism or community that the file does not name
3 reactions and 2 genes.

1. Glycerone phosphate phosphohydrolase (alkaline optimum), EC 3.1.3.1
   H2O + Glycerone-phosphate -> Phosphate + Glycerone  (cytosol)
   KEGG R01010; MetaNetX MNXR95764

2. thiamin monophosphate phosphohydrolase, EC 3.1.3.100
   H2O + Thiamine phosphate -> Phosphate + Thiamin  (cytosol)
   Genes: NZ_CP072025_1_1773 or NZ_CP072025_1_530
   KEGG R02135; MetaNetX MNXR104823

3. 4-Nitrophenyl phosphate phosphohydrolase, EC 3.1.3.1
   H2O + 4-Nitrophenyl phosphate -> Phosphate + PNP  (cytosol)
   KEGG R03024; MetaNetX MNXR107896